MacPyrAA_SEED_model (natJimenez/eukaryo_methods): genome-scale metabolic model of an organism or community that the file does not name
File M_pyrifera.xml in the GitHub repository natJimenez/eukaryo_methods.

The model has 1104 reactions, 1179 metabolites and 741 genes. Metabolites by compartment: stroma_0 349, cytosol_0 332, mitochondria_0 184, peroxisome_0 118, endoplasmic_Reticulum_0 62, nucleus_0 54, extracellular_0 30, vacuole_0 24, Golgi_0 13, cell_Wall_0 12, mitochondria_IMMem_0 1.
The model file names no subsystems; reactions are grouped by the subsystem or pathway that their identifiers have in BiGG, VMH, KEGG or MetaCyc, so a group may be only a fragment of its pathway.

Subsystems (reactions, genes):
- Transport: 248, 8
- Pyrimidine metabolism: 59, 31
- Purine metabolism: 46, 52
- Glycolysis / Gluconeogenesis: 45, 81
- Reactions with no subsystem: 42, 26
- Phenylpropanoid biosynthesis: 32, 16
- Cysteine and methionine metabolism: 25, 40
- Arginine and proline metabolism: 25, 22
- Fatty acid biosynthesis: 25, 32
- Glycine, serine and threonine metabolism: 24, 25
- Terpenoid backbone biosynthesis: 24, 30
- Nicotinate and nicotinamide metabolism: 22, 19
- Alanine, aspartate and glutamate metabolism: 21, 28
- Ubiquinone and other terpenoid-quinone biosynthesis: 21, 17
- Phenylalanine, tyrosine and tryptophan biosynthesis: 18, 25
- Exchange and demand reactions: 18, 0
- Pentose phosphate pathway: 17, 26
- Citrate cycle (TCA cycle): 16, 21
- Glyoxylate and dicarboxylate metabolism: 15, 17
- Riboflavin metabolism: 15, 16
- Vitamin B6 metabolism: 14, 7
- One carbon pool by folate: 14, 19
- Folate biosynthesis: 14, 6
- superpathway of fatty acid biosynthesis II (plant): 12, 12
- Thiamine metabolism: 11, 10
- Starch and sucrose metabolism: 10, 18
- Histidine metabolism: 10, 4
- Pantothenate and CoA biosynthesis: 9, 10
- long-chain fatty acid activation: 9, 7
- Valine, leucine and isoleucine degradation: 9, 2
- Valine, leucine and isoleucine biosynthesis: 8, 6
- Carbon fixation in photosynthetic organisms: 7, 7
- Glutathione metabolism: 7, 4
- Phenylalanine metabolism: 7, 11
- Pyruvate metabolism: 6, 9
- suberin monomers biosynthesis: 6, 3
- C4 photosynthetic carbon assimilation cycle, NADP-ME type: 6, 0
- Cutin, suberine and wax biosynthesis: 6, 0
- fatty acid elongation -- saturated: 6, 4
- (aminomethyl)phosphonate degradation: 5, 9
- Lysine biosynthesis: 5, 6
- oleate biosynthesis I (plants): 5, 9
- oxygenic photosynthesis: 5, 0
- superpathway of acetyl-CoA biosynthesis: 5, 10
- Pentose and glucuronate interconversions: 4, 14
- Sulfur metabolism: 4, 3
- Flavonoid biosynthesis: 4, 5
- C4 photosynthetic carbon assimilation cycle, NAD-ME type: 4, 0
- 2-oxoisovalerate decarboxylation to isobutanoyl-CoA: 4, 4
- ubiquinol-9 biosynthesis (prokaryotic): 4, 3
- superpathway of branched chain amino acid biosynthesis: 4, 4
- NAD/NADH phosphorylation and dephosphorylation: 3, 2
- Nitrogen metabolism: 3, 4
- Cyanoamino acid metabolism: 3, 4
- Biotin metabolism: 3, 5
- ophiobolin F biosynthesis: 3, 3
- octane oxidation: 3, 7
- fatty acid salvage: 3, 7
- heterolactic fermentation: 3, 3
- phytyl diphosphate biosynthesis: 3, 2
- cis-vaccenate biosynthesis: 3, 7
- 2-oxoglutarate decarboxylation to succinyl-CoA: 3, 4
- L-methionine biosynthesis I: 3, 2
- ubiquinol-9 biosynthesis (eukaryotic): 3, 2
- chlorophyll a biosynthesis II: 3, 2
- monolignol glucosides biosynthesis: 3, 1
- gamma-linolenate biosynthesis II (animals): 3, 7
- molybdenum cofactor biosynthesis: 3, 4
- thioredoxin pathway: 3, 6
- C4 photosynthetic carbon assimilation cycle, PEPCK type: 3, 0
- itaconate biosynthesis I: 3, 0
- Fatty Acid Degradation: 2, 9
- Glycerophospholipid metabolism: 2, 7
- Amino sugar and nucleotide sugar metabolism: 2, 7
- Galactose metabolism: 2, 8
- Ascorbate and aldarate metabolism: 2, 0
- Fructose and mannose metabolism: 2, 4
- biotin biosynthesis I: 2, 9
- superpathway of purine nucleotides de novo biosynthesis II: 2, 5
- pyrimidine deoxyribonucleotides de novo biosynthesis III: 2, 5
- L-methionine biosynthesis II (plants): 2, 0
- superpathway of ammonia assimilation (plants): 2, 2
- pyridoxal 5'-phosphate biosynthesis II: 2, 2
- phylloquinol biosynthesis: 2, 2
- cutin biosynthesis: 2, 0
- thiazole biosynthesis III (eukaryotes): 2, 0
- assimilatory sulfate reduction II: 2, 1
- ribose phosphorylation: 2, 2
- sucrose degradation II (sucrose synthase): 2, 2
- pyruvate fermentation to ethanol II: 1, 3
- superpathway of chorismate metabolism: 1, 0
- S-methyl-L-methionine cycle: 1, 2
- Fatty acid elongation: 1, 1
- N-glucosylnicotinate metabolism: 1, 0
- Synthesis and degradation of ketone bodies: 1, 2
- Tyrosine metabolism: 1, 2
- L-lysine biosynthesis I: 1, 0
- beta-Alanine metabolism: 1, 2
- ATP biosynthesis: 1, 0
- superpathway of histidine, purine, and pyrimidine biosynthesis: 1, 2
- sporopollenin precursors biosynthesis: 1, 1
- Biosynthesis of unsaturated fatty acids: 1, 1
- glycerol-3-phosphate to cytochrome bo oxidase electron transfer: 1, 6
- L-methionine salvage from L-homocysteine: 1, 5
- aerobic respiration I (cytochrome c): 1, 0
- superpathway of cytosolic glycolysis (plants), pyruvate dehydrogenase and TCA cycle: 1, 4
- nitrate reduction II (assimilatory): 1, 2
- mannitol degradation II: 1, 5
- mixed acid fermentation: 1, 7
- plastoquinol-9 biosynthesis I: 1, 1
- UDP-beta-L-arabinose biosynthesis II (from beta-L-arabinose): 1, 7
- luteolin biosynthesis: 1, 4
- pyridine nucleotide cycling (plants): 1, 1
- methylerythritol phosphate pathway II: 1, 1
- 5'-deoxyadenosine degradation I: 1, 0

Biomass reaction Plant Leaf Core auto biomass: 0.0001 TPP [cytosol_0] + 0.0001 10-Formyltetrahydrofolate [cytosol_0] + 0.03 TTP [cytosol_0] + 0.026 CTP [cytosol_0] + 0.029 L-Cysteine [cytosol_0] + 0.000975 Phytonadiol [stroma_0] + 0.0001 FMN [cytosol_0] + 0.0001 NADPH [cytosol_0] + 0.096 L-Lysine [cytosol_0] + 0.0001 BIOT [cytosol_0] + 0.00013 NADP [cytosol_0] + 0.098 L-Aspartate [cytosol_0] + 0.015 Oleate [cytosol_0] + 0.076 Ferulate [cytosol_0] + 0.0001 FAD [cytosol_0] + 0.049 L-Tyrosine [cytosol_0] + 0.11 L-Arginine [cytosol_0] + 0.056 L-Asparagine [cytosol_0] + 0.172 L-Leucine [cytosol_0] + 0.21 Cl- [cytosol_0] + 0.00015 NADH [cytosol_0] + 0.001 Phosphopantetheine [cytosol_0] + 0.161 L-Alanine [cytosol_0] + 0.026 dCTP [cytosol_0] + 0.026 GTP [cytosol_0] + 0.0001 5-10-Methenyltetrahydrofolate [cytosol_0] + 0.0001 Pyridoxal phosphate [cytosol_0] + 0.086 cis-Aconitate [cytosol_0] + 0.0001 5-Formyltetrahydrofolate [cytosol_0] + 0.1 L-Serine [cytosol_0] + 0.0003 NAD [cytosol_0] + 0.0377 beta-D-Ribofuranose [cytosol_0] + 30 H2O [cytosol_0] + 0.074 L-Phenylalanine [cytosol_0] + 0.0001 2,3-dimethoxy-5-methyl-6-[(2E,6E,10E,14E,18E,22E,26E,30E)-3,7,11,15,19,23,27,31,35-nonamethylhexatriaconta-2,6,10,14,18,22,26,30,34-nonaen-1-yl]benzene-1,4-diol [cytosol_0] + 30.027 ATP [cytosol_0] + 0.039 L-Lactate [cytosol_0] + 0.0757 Oxaloacetate [cytosol_0] + 0.15 Glycine [cytosol_0] + 0.0001 Tetrahydrofolate [cytosol_0] + 0.000136 CoA [cytosol_0] + 0.55 4-Coumarate [cytosol_0] + 0.0001 5-10-Methylenetetrahydrofolate [cytosol_0] + 0.024 L-Tryptophan [cytosol_0] + 0.011 ocdca [cytosol_0] + 0.307 K+ [cytosol_0] + 0.13 L-Glutamate [cytosol_0] + 0.013 Citrate [cytosol_0] + 0.000543 S-Adenosyl-L-methionine [cytosol_0] + 0.03 dATP [cytosol_0] + 1.59 ALPHA-D-GLUCOSE [cytosol_0] + 0.038 L-Histidine [cytosol_0] + 0.083 L-Isoleucine [cytosol_0] + 0.049 L-Methionine [cytosol_0] + 0.096 L-Proline [cytosol_0] + 0.2271 FRUCTOSE [cytosol_0] + 0.766 UDP-xylose [cytosol_0] + 0.071 L-Glutamine [cytosol_0] + 0.027 UTP [cytosol_0] + 0.037 L-Malate [cytosol_0] + 0.0001 5-Methyltetrahydrofolate [cytosol_0] + 0.13 Glycerol-3-phosphate [cytosol_0] + 0.127 L-Valine [cytosol_0] + 0.000155 Plastoquinol-9 [cytosol_0] + 0.026 dGTP [cytosol_0] + 0.096 L-Threonine [cytosol_0] + 0.329 Palmitate [cytosol_0] => 30 H+ [cytosol_0] + 30 ADP [cytosol_0] + 30 Phosphate [cytosol_0] + Biomass [cytosol_0] + 0.766 UDP [cytosol_0] + 0.218 PPi [cytosol_0]

Biomass reaction Plant Leaf auto biomass: 0.083 L-Isoleucine [cytosol_0] + 0.038 L-Histidine [cytosol_0] + 0.000543 S-Adenosyl-L-methionine [cytosol_0] + 0.03 dATP [cytosol_0] + 1.59 ALPHA-D-GLUCOSE [cytosol_0] + 0.2271 FRUCTOSE [cytosol_0] + 0.096 L-Proline [cytosol_0] + 0.049 L-Methionine [cytosol_0] + 0.037 L-Malate [cytosol_0] + 0.027 UTP [cytosol_0] + 0.071 L-Glutamine [cytosol_0] + 0.766 UDP-xylose [cytosol_0] + 0.0001 5-Methyltetrahydrofolate [cytosol_0] + 0.00033 Vitamin E [cytosol_0] + 0.13 Glycerol-3-phosphate [cytosol_0] + 0.026 dGTP [cytosol_0] + 0.096 L-Threonine [cytosol_0] + 0.0026 beta-Carotene [cytosol_0] + 0.000155 Plastoquinol-9 [cytosol_0] + 0.127 L-Valine [cytosol_0] + 0.329 Palmitate [cytosol_0] + 0.0377 beta-D-Ribofuranose [cytosol_0] + 0.0003 NAD [cytosol_0] + 0.1 L-Serine [cytosol_0] + 30 H2O [cytosol_0] + 0.0001 2,3-dimethoxy-5-methyl-6-[(2E,6E,10E,14E,18E,22E,26E,30E)-3,7,11,15,19,23,27,31,35-nonamethylhexatriaconta-2,6,10,14,18,22,26,30,34-nonaen-1-yl]benzene-1,4-diol [cytosol_0] + 0.074 L-Phenylalanine [cytosol_0] + 0.0757 Oxaloacetate [cytosol_0] + 0.039 L-Lactate [cytosol_0] + 30.027 ATP [cytosol_0] + 0.55 4-Coumarate [cytosol_0] + 0.000136 CoA [cytosol_0] + 0.0001 5-10-Methylenetetrahydrofolate [cytosol_0] + 0.0001 Tetrahydrofolate [cytosol_0] + 0.15 Glycine [cytosol_0] + 0.011 ocdca [cytosol_0] + 0.024 L-Tryptophan [cytosol_0] + 0.13 L-Glutamate [cytosol_0] + 0.013 Citrate [cytosol_0] + 0.307 K+ [cytosol_0] + 0.049 L-Tyrosine [cytosol_0] + 0.11 L-Arginine [cytosol_0] + 0.056 L-Asparagine [cytosol_0] + 0.21 Cl- [cytosol_0] + 0.00015 NADH [cytosol_0] + 0.172 L-Leucine [cytosol_0] + 0.026 dCTP [cytosol_0] + 0.161 L-Alanine [cytosol_0] + 0.001 Phosphopantetheine [cytosol_0] + 0.026 GTP [cytosol_0] + 0.0001 Pyridoxal phosphate [cytosol_0] + 0.0001 5-10-Methenyltetrahydrofolate [cytosol_0] + 0.086 cis-Aconitate [cytosol_0] + 0.0001 5-Formyltetrahydrofolate [cytosol_0] + 0.03 TTP [cytosol_0] + 0.0001 10-Formyltetrahydrofolate [cytosol_0] + 0.0001 TPP [cytosol_0] + 0.0066 L-Ascorbate [cytosol_0] + 0.029 L-Cysteine [cytosol_0] + 0.026 CTP [cytosol_0] + 0.000975 Phytonadiol [stroma_0] + 0.0001 FMN [cytosol_0] + 0.0001 BIOT [cytosol_0] + 0.0001 NADPH [cytosol_0] + 0.096 L-Lysine [cytosol_0] + 0.00013 NADP [cytosol_0] + 0.098 L-Aspartate [cytosol_0] + 0.015 Oleate [cytosol_0] + 0.0001 FAD [cytosol_0] + 0.076 Ferulate [cytosol_0] => 0.218 PPi [cytosol_0] + Biomass [cytosol_0] + 0.766 UDP [cytosol_0] + 30 H+ [cytosol_0] + 30 Phosphate [cytosol_0] + 30 ADP [cytosol_0]